Cardiolipin Biosynthesis CL(16:0/18:2(9Z,12Z)/18:0/22:5(7Z,10Z,13Z,16Z,19Z)) (SMP0206541)

Organism: Homo sapiens
Category: Metabolite Pathway / Metabolic

Description
Cardiolipin (CL) is an important component of the inner mitochondrial membrane where it constitutes about 20% of the total lipid composition. It is essential for the optimal function of numerous enzymes that are involved in mitochondrial energy metabolism (Wikipedia). Cardiolipin biosynthesis occurs mainly in the mitochondria, but there also exists an alternative synthesis route for CDP-diacylglycerol that takes place in the endoplasmic reticulum. This second route may supplement this pathway. All membrane-localized enzymes are coloured dark green in the image. First, dihydroxyacetone phosphate (or glycerone phosphate) from glycolysis is used by the cytosolic enzyme glycerol-3-phosphate dehydrogenase [NAD(+)] to synthesize sn-glycerol 3-phosphate. Second, the mitochondrial outer membrane enzyme glycerol-3-phosphate acyltransferase esterifies an acyl-group to the sn-1 position of sn-glycerol 3-phosphate to form 1-acyl-sn-glycerol 3-phosphate (lysophosphatidic acid or LPA). Third, the enzyme 1-acyl-sn-glycerol-3-phosphate acyltransferase converts LPA into phosphatidic acid (PA or 1,2-diacyl-sn-glycerol 3-phosphate) by esterifying an acyl-group to the sn-2 position of the glycerol backbone. PA is then transferred to the inner mitochondrial membrane to continue cardiolipin synthesis. Fourth, magnesium-dependent phosphatidate cytidylyltransferase catalyzes the conversion of PA into CDP-diacylglycerol. Fifth, CDP-diacylglycerol--glycerol-3-phosphate 3-phosphatidyltransferase synthesizes phosphatidylglycerophosphate (PGP). Sixth, phosphatidylglycerophosphatase and protein-tyrosine phosphatase dephosphorylates PGP to form phosphatidylglycerol (PG). Last, cardiolipin synthase catalyzes the synthesis of cardiolipin by transferring a phosphatidyl group from a second CDP-diacylglycerol to PG. It requires a divalent metal cation cofactor.

Reactions among these elements
1. Dihydroxyacetone phosphate + NADH => Glycerol 3-phosphate + NAD; catalyst: Glycerol-3-phosphate dehydrogenase [NAD(+)], cytoplasmic (GPD1)
2. LysoPA(16:0/0:0) + Linoleoyl-CoA => PA(16:0/18:2(9Z,12Z)) + Coenzyme A; catalyst: 1-Acyl-sn-glycerol-3-phosphate acyltransferase epsilon (AGPAT5)
3. Cytidine triphosphate + PA(16:0/18:2(9Z,12Z)) => Pyrophosphate + CDP-DG(16:0/18:2(9Z,12Z)); catalyst: Phosphatidate cytidylyltransferase 2 (CDS2)
4. CDP-DG(16:0/18:2(9Z,12Z)) + Glycerol 3-phosphate => PGP(16:0/18:2(9Z,12Z)) + Cytidine monophosphate; catalyst: CDP-diacylglycerol--glycerol-3-phosphate 3-phosphatidyltransferase, mitochondrial (PGS1)

Proteins
Glycerol-3-phosphate dehydrogenase [NAD(+)], cytoplasmic (GPD1, P21695); 1-Acyl-sn-glycerol-3-phosphate acyltransferase epsilon (AGPAT5, Q9NUQ2); Phosphatidate cytidylyltransferase 2 (CDS2, O95674); CDP-diacylglycerol--glycerol-3-phosphate 3-phosphatidyltransferase, mitochondrial (PGS1, Q32NB8); Phosphatidylglycerophosphatase and protein-tyrosine phosphatase 1 (PTPMT1, Q8WUK0); Cardiolipin synthase (CRLS1, Q9UJA2); Glycerol-3-phosphate acyltransferase

Genes in the diagram
GPAM

Metabolites
CDP-DG(16:0/18:2(9Z,12Z)); CDP-DG(18:0/22:5(7Z,10Z,13Z,16Z,19Z)); Coenzyme A; Cytidine monophosphate; Cytidine triphosphate; Dihydroxyacetone phosphate; Glycerol 3-phosphate; Hydrogen Ion; Linoleoyl-CoA; LysoPA(16:0/0:0); NAD; NADH; PA(16:0/18:2(9Z,12Z)); PG(16:0/16:0); PGP(16:0/18:2(9Z,12Z)); Phosphate; Pyrophosphate; Water

References
PMID 16678169, PMID 21173190, PMID 22409430, PMID 18238778, PMID 24549054, PMID 7772607, PMID 14702039, PMID 17974005